# One carbon pool by folate - Corynebacterium pseudotuberculosis 31
KEGG pathway cop00670
Organism: Corynebacterium pseudotuberculosis 31 (Prokaryotes > Bacteria > Actinomycetota > Corynebacterium)
Derived from the reference map by orthology, which does not show that the pathway is active here.
Class: Metabolism > Metabolism of cofactors and vitamins

C1-unit interconversion, prokaryotes (module M00140, complete in this genome):
1) Tetrahydrofolate <=> 5,10-Methylenetetrahydrofolate. 5,10-Methylenetetrahydrofolate + Glycine + H2O <=> Tetrahydrofolate + L-Serine (R00945, EC 2.1.2.1). Catalysed by glycine hydroxymethyltransferase: CP31_04025.
2) 5,10-Methylenetetrahydrofolate <=> 5,10-Methenyltetrahydrofolate. 5,10-Methylenetetrahydrofolate + NADP+ <=> 5,10-Methenyltetrahydrofolate + NADPH (R01220, EC 1.5.1.5). Catalysed by methylenetetrahydrofolate dehydrogenase (NADP+) / methenyltetrahydrofolate cyclohydrolase: CP31_02625.
3) 5,10-Methenyltetrahydrofolate <=> 10-Formyltetrahydrofolate. 5,10-Methenyltetrahydrofolate + H2O <=> 10-Formyltetrahydrofolate + H+ (R01655, EC 3.5.4.9). Catalysed by methylenetetrahydrofolate dehydrogenase (NADP+) / methenyltetrahydrofolate cyclohydrolase: CP31_02625.
4) 10-Formyltetrahydrofolate <=> Tetrahydrofolate. Tetrahydrofolate + Formate + ATP <=> ADP + Orthophosphate + 10-Formyltetrahydrofolate (R00943, EC 6.3.4.3). Catalysed by formate--tetrahydrofolate ligase: CP31_05635.

Further reactions:
  5-Methyltetrahydrofolate <=> Tetrahydrofolate. 5-Methyltetrahydrofolate + L-Homocysteine <=> Tetrahydrofolate + L-Methionine (R00946, EC 2.1.1.13). Catalysed by 5-methyltetrahydrofolate--homocysteine methyltransferase: metH (CP31_05665).
  Tetrahydrofolate <=> 5,10-Methylenetetrahydrofolate. [Protein]-S8-aminomethyldihydrolipoyllysine + Tetrahydrofolate <=> Dihydrolipoylprotein + 5,10-Methylenetetrahydrofolate + Ammonia (R04125, EC 2.1.2.10). Catalysed by glycine cleavage system T protein (aminomethyltransferase): gcvT (CP31_07640).
  5,10-Methylenetetrahydrofolate <=> Dihydrofolate. dUMP + 5,10-Methylenetetrahydrofolate <=> Dihydrofolate + dTMP (R02101, EC 2.1.1.45). Catalysed by thymidylate synthase: CP31_03540.
  Dihydrofolate <=> Tetrahydrofolate. Tetrahydrofolate + NAD+ <=> Dihydrofolate + NADH + H+ (R00936, EC 1.5.1.3). Catalysed by dihydrofolate reductase: CP31_03535.
  Dihydrofolate <=> Tetrahydrofolate. Tetrahydrofolate + NADP+ <=> Dihydrofolate + NADPH + H+ (R00939, EC 1.5.1.3). Catalysed by dihydrofolate reductase: CP31_03535.
  5,10-Methylenetetrahydrofolate <=> Tetrahydrofolate. 5,10-Methylenetetrahydrofolate + dUMP + NADPH + H+ <=> Tetrahydrofolate + dTMP + NADP+ (R06613, EC 2.1.1.148). Catalysed by thymidylate synthase (FAD): CP31_06785.
  5,10-Methylenetetrahydrofolate => 5-Methyltetrahydrofolate. 5-Methyltetrahydrofolate + NAD+ <=> 5,10-Methylenetetrahydrofolate + NADH + H+ (R07168, EC 1.5.1.54). Catalysed by methylenetetrahydrofolate reductase (NADH): CP31_07490.
  5,10-Methenyltetrahydrofolate => Folinic acid. Folinic acid <=> 5,10-Methenyltetrahydrofolate + H2O (R02300, EC 2.1.2.10). Catalysed by glycine cleavage system T protein (aminomethyltransferase): gcvT.
  Folinic acid => 5,10-Methenyltetrahydrofolate. ATP + Folinic acid + H+ <=> ADP + Orthophosphate + 5,10-Methenyltetrahydrofolate (R02301, EC 6.3.3.2). Catalysed by 5-formyltetrahydrofolate cyclo-ligase: CP31_03710.
  5,10-Methenyltetrahydrofolate => Tetrahydrofolate. 5'-Phosphoribosylglycinamide + 5,10-Methenyltetrahydrofolate + H2O <=> 5'-Phosphoribosyl-N-formylglycinamide + Tetrahydrofolate (R04326, EC 2.1.2.2). Catalysed by phosphoribosylglycinamide formyltransferase 1: CP31_03600.
  10-Formyltetrahydrofolate => Tetrahydrofolate. L-Methionyl-tRNA + 10-Formyltetrahydrofolate <=> Tetrahydrofolate + N-Formylmethionyl-tRNA (R03940, EC 2.1.2.9). Catalysed by methionyl-tRNA formyltransferase: CP31_06025.
  10-Formyltetrahydrofolate <=> Tetrahydrofolate. 10-Formyltetrahydrofolate + 5'-Phosphoribosylglycinamide <=> Tetrahydrofolate + 5'-Phosphoribosyl-N-formylglycinamide (R04325, EC 2.1.2.2). Catalysed by phosphoribosylglycinamide formyltransferase 1: CP31_03600.
  10-Formyltetrahydrofolate <=> Tetrahydrofolate. 10-Formyltetrahydrofolate + 1-(5'-Phosphoribosyl)-5-amino-4-imidazolecarboxamide <=> Tetrahydrofolate + 1-(5'-Phosphoribosyl)-5-formamido-4-imidazolecarboxamide (R04560, EC 2.1.2.3). Catalysed by phosphoribosylaminoimidazolecarboxamide formyltransferase / IMP cyclohydrolase: purH (CP31_03605).
  Folate => Tetrahydrofolate. Tetrahydrofolate + 2 NAD+ <=> Folate + 2 NADH + 2 H+ (R00937, EC 1.5.1.3). Catalysed by dihydrofolate reductase: CP31_03535.
  Folate => Tetrahydrofolate. Tetrahydrofolate + 2 NADP+ <=> Folate + 2 NADPH + 2 H+ (R00940, EC 1.5.1.3). Catalysed by dihydrofolate reductase: CP31_03535.
  Folate <=> Dihydrofolate. Dihydrofolate + NAD+ <=> Folate + NADH + H+ (R02235, EC 1.5.1.3). Catalysed by dihydrofolate reductase: CP31_03535.
  Folate <=> Dihydrofolate. Dihydrofolate + NADP+ <=> Folate + NADPH + H+ (R02236, EC 1.5.1.3). Catalysed by dihydrofolate reductase: CP31_03535.

Modules complete in this genome:
  C1-unit interconversion, prokaryotes (M00140)
  Betaine biosynthesis, choline => betaine (M00555)
  Glycine cleavage system (M00621)
